AGORA2 Clostridiaceae nov ERR2221345: Vitamin B12 metabolism
Organism: Clostridiaceae nov ERR2221345
25 reactions and 12 genes.

1. Cobinamide adenyltransferase, EC 2.5.1.17
   ATP + Cobinamide + proton ⇌ Adenosyl cobinamide + triphosphate(5-)  (cytosol)
   Genes: ERR2221345.contigs.RAST.CDS.2148

2. Adenosyl cobinamide kinase, EC 2.7.1.156
   Adenosyl cobinamide + ATP → Adenosyl cobinamide phosphate + ADP + proton  (cytosol)
   Genes: ERR2221345.contigs.RAST.CDS.2057

3. Adenosyl cobinamide phosphate guanyltransferase, EC 2.7.1.156
   Adenosyl cobinamide phosphate + GTP + proton → Adenosine-GDP-cobinamide + Diphosphate  (cytosol)
   Genes: ERR2221345.contigs.RAST.CDS.2057

4. Adenosylcobalamin 5-phosphate synthase, EC 3.1.3.73
   Adenosine-GDP-cobinamide + N1-(alpha-D-ribosyl)-5,6-dimethylbenzimidazole → Adenosylcobalamin + GMP + proton  (cytosol)
   Genes: ERR2221345.contigs.RAST.CDS.2058

5. Adenosyl cobinamide kinase (GTP), EC 2.7.1.156
   Adenosyl cobinamide + GTP → Adenosyl cobinamide phosphate + GDP + proton  (cytosol)
   Genes: ERR2221345.contigs.RAST.CDS.2057

6. precorrin-8X methylmutase, EC 5.4.1.2
   cobalt-precorrin 8 ⇌ Cobyrinate  (cytosol)
   Genes: ERR2221345.contigs.RAST.CDS.596

7. Oxygen Independent coproporphyrinogen-III oxidase, EC 1.3.99.22
   2 S-Adenosyl-L-methionine + Coproporphyrinogen III → 2 Carbon dioxide + 2 5-Deoxyadenosine + 2 L-methionine + Protoporphyrinogen IX  (cytosol)

8. cob(I)yrinic acid a,c-diamide adenosyltransferase, EC 2.5.1.17
   ATP + Cob(I)yrinate a,c diamide + proton → Adenosyl cobyrinate diamide + triphosphate(5-)  (cytosol)
   Genes: ERR2221345.contigs.RAST.CDS.2148

9. adenosylcobyric acid synthase (glutamine-hydrolysing), EC 6.3.5.10
   Adenosyl cobyrinate diamide + 4 ATP + 4 L-glutamine + 4 Water → adenosyl-cobyric acid + 4 ADP + 4 L-glutamate + 4 proton + 4 hydrogenphosphate  (cytosol)
   Genes: ERR2221345.contigs.RAST.CDS.2978

10. adenosylcobinamide-phosphate synthase, EC 6.3.1.10
   adenosyl-cobyric acid + 1-Aminopropan-2-ol + ATP → Adenosyl cobinamide + ADP + proton + hydrogenphosphate  (cytosol)
   Genes: ERR2221345.contigs.RAST.CDS.2979

11. adenosylcobinamide-phosphate synthase, EC 6.3.1.10
   adenosyl-cobyric acid + D-1-Aminopropan-2-ol O-phosphate + ATP → Adenosyl cobinamide phosphate + ADP + proton + hydrogenphosphate  (cytosol)
   Genes: ERR2221345.contigs.RAST.CDS.2979

12. precorrin-3B C17-methyltransferase, EC 2.1.1.131
   S-Adenosyl-L-methionine + Precorrin 3B → S-Adenosyl-L-homocysteine + 3 proton + Precorrin 4  (cytosol)
   Genes: ERR2221345.contigs.RAST.CDS.589

13. S adenosyl L methionine precorrin 1 C methyltransferase
   S-Adenosyl-L-methionine + Precorrin 1 ⇌ S-Adenosyl-L-homocysteine + dihydrosirohydrochlorin  (cytosol)
   Genes: ERR2221345.contigs.RAST.CDS.2983

14. S adenosyl L methionine uroporphyrinogen III C methyltransferase
   S-Adenosyl-L-methionine + Uroporphyrinogen III ⇌ S-Adenosyl-L-homocysteine + proton + Precorrin 1  (cytosol)
   Genes: ERR2221345.contigs.RAST.CDS.2983

15. precorrin-2 C20-methyltransferase, EC 2.1.1.130
   S-Adenosyl-L-methionine + dihydrosirohydrochlorin → S-Adenosyl-L-homocysteine + proton + Precorrin 3 A  (cytosol)
   Genes: ERR2221345.contigs.RAST.CDS.592

16. sirohydrochlorin dehydrogenase (NAD), EC 1.3.1.76, 2.1.1.107
   dihydrosirohydrochlorin + Nicotinamide adenine dinucleotide → proton + Nicotinamide adenine dinucleotide - reduced + sirohydrochlorin  (cytosol)

17. sirohydrochlorin cobaltochelatase, irreversible, EC 4.99.1.3
   Co2+ + sirohydrochlorin → cobalt-precorrin 2 + proton  (cytosol)
   Genes: ERR2221345.contigs.RAST.CDS.598

18. precorrin-2 C20-methyltransferase, EC 2.1.1.130
   S-Adenosyl-L-methionine + cobalt-precorrin 2 → S-Adenosyl-L-homocysteine + cobalt-precorrin 3 + proton  (cytosol)
   Genes: ERR2221345.contigs.RAST.CDS.592

19. precorrin-3B C17-methyltransferase, EC 2.1.1.131
   S-Adenosyl-L-methionine + cobalt-precorrin 3 → S-Adenosyl-L-homocysteine + cobalt-precorrin 4  (cytosol)
   Genes: ERR2221345.contigs.RAST.CDS.589

20. precorrin-4 C11-methyltransferase, EC 2.1.1.133
   S-Adenosyl-L-methionine + cobalt-precorrin 4 → S-Adenosyl-L-homocysteine + cobalt-precorrin 5 + proton  (cytosol)
   Genes: ERR2221345.contigs.RAST.CDS.591

21. sirohydrochlorin ferrochelatase, EC 2.1.1.107, 1.3.1.76, 4.99.1.4
   Fe2+ + sirohydrochlorin → 3 proton + Siroheme  (cytosol)
   Genes: ERR2221345.contigs.RAST.CDS.598

22. precorrin-4 C11-methyltransferase, EC 2.1.1.133
   S-Adenosyl-L-methionine + Precorrin 4 → S-Adenosyl-L-homocysteine + proton + Precorrin 5  (cytosol)
   Genes: ERR2221345.contigs.RAST.CDS.591

23. precorrin-8X methylmutase, EC 5.4.1.2
   proton + Precorrin 8 → Hydrogenobyrinate  (cytosol)
   Genes: ERR2221345.contigs.RAST.CDS.596

24. alpha-ribazole 5-phosphate phosphatase, EC 3.1.3.-
   N1-(5-Phospho-alpha-D-ribosyl)-5,6-dimethylbenzimidazole + Water → hydrogenphosphate + N1-(alpha-D-ribosyl)-5,6-dimethylbenzimidazole  (cytosol)

25. threonine-phosphate decarboxylase, EC 4.1.1.81
   proton + L-Threonine O-3-phosphate → D-1-Aminopropan-2-ol O-phosphate + Carbon dioxide  (cytosol)
   Genes: ERR2221345.contigs.RAST.CDS.2980